pyruvate fermentation to propanoate II (acrylate pathway) in Phenylobacterium zucineum
Subsystem of Phenylobacterium-zucineum (paromita98/RECONSTRUCTION-OF-GENOME-SCALE-METABOLIC-MODEL), a genome-scale metabolic model of Phenylobacterium zucineum. It holds 4 reactions and 7 genes.

- Propionate + Lactoyl-CoA ⇌ H+ + L-Lactate + Propionyl-CoA in the cytosol. lactoyl-CoA:propanoate CoA-transferase (EC 2.8.3.1), no gene assigned.
- Acetyl-CoA + Propionate ⇌ Acetate + Propionyl-CoA in the cytosol. Acetyl-CoA:propanoate CoA-transferase (EC 2.8.3.1), no gene assigned.
- Acetate + Lactoyl-CoA ⇌ H+ + L-Lactate + Acetyl-CoA in the cytosol. rxn03798 (EC 2.8.3.1), no gene assigned.
- NADH + Acrylyl-CoA → NAD + Propionyl-CoA in the cytosol. acryloyl-CoA reductase (EC 1.3.1.95), encoded by NC_011144_1_1461261_1462418 or NC_011144_1_1885801_1884668 or NC_011144_1_2678655_2677492 or NC_011144_1_2740088_2738955 or NC_011144_1_2898465_2897332 or NC_011144_1_392362_391223 or NC_011144_1_984617_985741.